One subsystem of blankName (saracardoso/Metabolic_Models), a genome-scale metabolic model of Homo sapiens: 8 reactions and 205 genes.

- [protein]-omega-N-(ADP-D-ribosyl)-L-arginine + H2O => [protein]-L-arginine + ADP-ribose in the cytosol. MAR07624 (EC 3.2.2.19), encoded by ADPRH.
- [protein]-L-arginine + H2O => [protein]-L-citrulline + NH4+ in the cytosol. MAR07622 (EC 3.5.3.15), encoded by PADI2 or PADI3 or PADI1 or PADI4 or PADI6. Closed in the default model.
- [protein]-L-citrulline + H2O => [protein] + citrulline in the cytosol. MAR09735, no gene assigned. Closed in the default model.
- [protein] + asparagine => [protein]-L-asparagine + H2O in the cytosol. MAR07282, no gene assigned.
- [protein] + arginine => [protein]-L-arginine + H2O in the cytosol. MAR07621, no gene assigned.
- H2O + N(omega)-(ADP-D-ribosyl)-L-arginine => ADP-ribose + arginine in the cytosol. MAR07626 (EC 3.2.2.19), encoded by ADPRH.
- [protein]-L-tyrosine + ATP => [protein]-tyrosine-phosphate + ADP + H+ in the cytosol. MAR07617 (EC 2.7.10.1, 2.7.10.2, 2.7.12.1, 2.7.12.2), encoded by (ERBB2 and EGFR) or (MAP2K2 and MAP2K1) or (PTK2B and EPHA1 and LCK) or (FLT4 and KDR) or FGR or MATK or DYRK4 or BTK or FYN or CLK1 or INSRR or MUSK or MAP2K3 or EPHA3 or ROS1 or STYK1 or TNK2 or LTK or ERBB3 or MAP2K4 or TIE1 or FGFR2 or FGFR3 or TESK2 or EPHA8 or TXK or MAP2K7 or FGFR1 or EPHA6 or TYRO3 or JAK2 or ABL1 or PTK6 or HCK or BMX or FLT1 or CSK or DYRK1B or TYK2 or JAK3 or MET or EPHB6 or TESK1 or MAP2K6 or FRK or PTK7 or TTK or CLK4 or ITK or PDGFRB or ZAP70 or EPHA4 or TEK or FLT3 or SRMS or DYRK2 or EPHB2 or PDGFRA or EPHA7 or TEC or BLK or MAP2K5 or IGF1R or NTRK3 or LMTK3 or EPHA2 or ABL2 or DYRK3 or EPHA5 or NTRK2 or FER or MERTK or EPHB1 or KIT or DYRK1A or FGFR4 or JAK1 or DDR2 or RYK or MST1R or LMTK2 or SYK or RET or AXL or SPRYD3 or PBK or ROR2 or PTK2 or ALK or INSR or PEAK1 or TNK1 or YES1 or CLK2 or ERBB4 or CLK3 or FES or CSF1R or EPHB3 or EPHA10 or ROR1 or EPHB4 or SRC or NTRK1 or DDR1 or INSL3 or LYN or PRAG1. Closed in the default model.
- [protein]-tyrosine-phosphate + H2O => [protein]-L-tyrosine + Pi in the cytosol. MAR07618 (EC 3.1.3.48), encoded by PTPRN or PTPRU or EYA2 or PTPN3 or PTPN21 or PTPN18 or PTPN23 or CDC14A or DUSP13B or PTPRH or PTPRC or CDC14B or DUSP12 or SSH1 or PTPN4 or MTMR3 or CDKN3 or CDC25B or EYA1 or PTPRS or PTPRZ1 or DUSP3 or PTPMT1 or PTPN5 or DUSP16 or PTPN6 or PTP4A1 or EYA4 or EPM2A or DUSP22 or DNAJC6 or DUSP1 or DUSP4 or PTPRB or PTPN12 or STYXL1 or DUSP9 or PTPRE or PTPRA or DUSP26 or PTPN22 or DUSP5 or DUSP6 or SSH2 or PTPRF or DUSP10 or ACP1 or PTPN7 or DUSP11 or PTPRG or PTPRJ or DUSP15 or PTPRO or PTPN14 or PTPRK or PTPRR or PTPRD or PTPRN2 or DUSP2 or PTPDC1 or EYA3 or CDC25C or DUSP23 or DUSP19 or PTPN13 or CDC25A or DUSP7 or DUSP18 or PTPN9 or FRMPD2 or SSH3 or PTPRM or PTPN2 or PTPN11 or PTP4A2 or PTP4A3 or DUSP8 or DUSP28 or DUSP29 or DUSP21 or PTPRT or PTPN1 or STYXL2 or CHMP4A or TPTE or DUSP14. Closed in the default model.

Subsystem: Protein modification